Squalene and cholesterol synthesis in Clostridium bolteae 90B3
Subsystem of AGORA2 Clostridium bolteae 90B3, a genome-scale metabolic model of Clostridium bolteae 90B3, version 2.01. It holds 4 reactions and 10 genes.

reaction | equation | compartment | EC | gene rule | PMID
Diphosphomevalonate Decarboxylase, Cytosol | (R)-5-Diphosphomevalonate + ATP => ADP + CO2 + Isopentenyl diphosphate + phosphate | cytosol | - | WP_002575471.1 or WP_002576833.1 | -
Isopentenyl-Diphosphate D-Isomerase | Isopentenyl diphosphate <=> Dimethylallyl diphosphate | cytosol | 5.3.3.2 | WP_002575751.1 or HMPREF1089_RS04560 | -
(2E,6E)-farnesyl-diphosphate diphosphate-lyase(alpha-farnesene-forming) | Farnesyl diphosphate <=> alpha-Farnesene + Diphosphate | cytosol | - | HMPREF1089_RS27720 or WP_002568999.1 | -
Mevalonate Kinase (ATP) Cytosol | ATP + (R)-mevalonate => (R)-5-phosphonatomevalonate(3-) + ADP + H+ | cytosol | - | HMPREF1089_RS12155 or WP_002574529.1 or WP_002573912.1 or HMPREF1089_RS16140 | -